Path2Models BMID000000141674: Aminobenzoate degradation
Organism: Methanocella conradii (strain DSM 24694 / JCM 17849 / CGMCC 1.5162 / HZ254)
1 reaction and 1 gene.
The model assigns no subsystems; reactions are grouped by the KEGG pathway of their KEGG reaction, so a group may be only a fragment of its pathway. Arrows are two-way because the pipeline did not curate directions.

1. Benzoyl phosphate phosphohydrolase, EC 3.6.1.7
   H2O + Benzoyl phosphate ⇌ 2 H(+) + benzoate + phosphate  (intracellular)
   Genes: MTC_RS01505
   KEGG R01421